KBase model GCF_000252445.1: Nitrogen metabolism
Organism: Deinococcus gobiensis I-0
5 reactions and 5 genes.
The model file names no subsystems; reactions are grouped by the subsystem or pathway that their identifiers have in BiGG, VMH, KEGG or MetaCyc, so a group may be only a fragment of its pathway.

1. ammonium-hydroxide:NADP+ oxidoreductase (rxn00568_c0), EC 1.6.6.-, 1.7.1.15, 1.7.1.4
   3 NADH + 5 H+ + Nitrite → 2 H2O + 3 NAD + NH3  (cytosol)
   Genes: DGO_RS15190 and DGO_RS15195 and DGO_RS15185

2. carbonate hydro-lyase (carbon-dioxide-forming) (rxn00102_c0), EC 4.2.1.1
   H+ + H2CO3 ⇌ H2O + CO2  (cytosol)
   Genes: DGO_RS13220

3. Nitrite reductase (NAD(P)H) (rxn00569_c0), EC 1.7.1.4
   3 NADPH + 5 H+ + Nitrite → 2 H2O + 3 NADP + NH3  (cytosol)
   Genes: DGO_RS15190 or DGO_RS15195

4. Cyanate C-N-lyase (rxn02529_c0), EC 4.2.1.104
   H+ + H2CO3 + Cyanate ⇌ CO2 + Carbamate  (cytosol)
   Genes: DGO_RS15180

5. carbamate hydro-lyase (rxn05064_c0), EC 3.5.1.110, 4.2.1.104
   2 H+ + Carbamate ⇌ CO2 + NH3  (cytosol)
   Genes: DGO_RS15180

Genes: DGO_RS15190, DGO_RS15195, DGO_RS15185, DGO_RS15180, DGO_RS13220